Methylglyoxal Metabolism in an organism or community that the file does not name
Subsystem of P3_C2 (Mvgnu/glyclact), a genome-scale metabolic model of an organism or community that the file does not name. It holds 3 reactions and 7 genes.
The model file names no subsystems; reactions are grouped by the subsystem or pathway that their identifiers have in BiGG, VMH, KEGG or MetaCyc, so a group may be only a fragment of its pathway.

reaction | equation | compartment | EC | gene rule | PMID
Aminoacetone:oxygen oxidoreductase(deaminating)(flavin-containing) | Aminoacetone + H2O + O2 → Hydrogen peroxide + Methylglyoxal + Ammonium | cytosol | 1.4.3.21, 1.4.3.4, 1.4.3.6 | JDLLKACB_00471 | -
Aldose reductase (methylglyoxal) | H+ + Methylglyoxal + NADPH → Acetol cytosol + NADP+ | cytosol | 1.1.1.- | JDLLKACB_00187 or JDLLKACB_00248 or JDLLKACB_01354 or JDLLKACB_02179 or JDLLKACB_03695 | -
Methylglyoxal synthase | Dihydroxyacetone phosphate → Methylglyoxal + Phosphate | cytosol | 4.2.3.3 | JDLLKACB_01363 (can also be spontaneous) | -

Genes: JDLLKACB_00471, JDLLKACB_00187, JDLLKACB_00248, JDLLKACB_01354, JDLLKACB_02179, JDLLKACB_03695, JDLLKACB_01363